One subsystem of 1496.3129.PATRIC.KEGGprot.bhi (csbl/cdifficile_diet_interactions), a genome-scale metabolic model of an organism or community that the file does not name: 17 reactions and 27 genes.
The model file names no subsystems; reactions are grouped by the subsystem or pathway that their identifiers have in BiGG, VMH, KEGG or MetaCyc, so a group may be only a fragment of its pathway.
Gene identifiers with a prefix, such as cdf:CD630_22400, appear to be sequence matches in KEGG and can belong to other species.

1. N-Acetylneuraminate pyruvate-lyase (N-acetyl-D-mannosamine-forming), EC 4.1.3.3
   5-acetamido-3,5-dideoxy-D-glycero-beta-D-galacto-non-2-ulopyranosonate <=> N-Acetyl-D-mannosamine + Pyruvate  (cytosol)
   Genes: cdf:CD630_22400

2. Protein-N(pai)-phosphohistidine:sugar N(pai)-phosphotransferase, EC 2.7.1.69
   N-Acetylmuramate + Protein N-pros-phosphohistidine <=> 2-acetamido-3-O-[(1R)-1-carboxylatoethyl]-2-deoxy-6-O-phosphonato-beta-D-glucopyranose + Protein histidine  (cytosol)
   Genes: pdc:CDIF630_03341 or cdf:CD630_30270 or cdc:CD196_2357 or rto:RTO_30100 or cdf:CD630_31030

3. Protein-N(pai)-phosphohistidine:sugar N(pai)-phosphotransferase, EC 2.7.1.69
   N-Acetyl-beta-D-glucosamine + Protein N-pros-phosphohistidine <=> N-Acetyl-D-glucosamine 6-phosphate + Protein histidine  (cytosol)
   Genes: cdc:CD196_2881

4. N-Acetyl-D-glucosamine-6-phosphate amidohydrolase, EC 3.5.1.25
   N-Acetyl-D-glucosamine 6-phosphate + H2O <=> Acetate + D-Glucosamine phosphate  (cytosol)
   Genes: tto:Thethe_02000 or cdf:CD630_10100 or cdf:CD630_34530 or mrub:DEO27_009135

5. D-Glucosamine-6-Phosphate Aminohydrolase (Ketol Isomerizing), EC 3.5.99.6
   D-Glucosamine phosphate + H2O <=> NH3 + 6-O-phosphonato-beta-D-fructofuranose  (cytosol)
   Genes: tit:Thit_0985 or cdf:CD630_10110

6. Phosphoglucosamine Mutase, EC 5.4.2.10
   D-Glucosamine phosphate <=> D-Glucosamine1-phosphate  (cytosol)
   Genes: cdf:CD630_01190

7. Glucosamine-1-Phosphate N-Acetyltransferase, EC 2.3.1.157
   D-Glucosamine1-phosphate + Acetyl-CoA => CoA + H+ + N-Acetyl-D-glucosamine1-phosphate  (cytosol)
   Genes: cdf:CD630_35150

8. Udp-N-Acetylglucosamine Diphosphorylase, EC 2.7.7.23
   N-Acetyl-D-glucosamine1-phosphate + UTP <=> PPi + UDP-N-acetylglucosamine  (cytosol)
   Genes: cdf:CD630_35150

9. Udp-N-Acetylglucosamine Hydro-Lyase (Inverting; Udp-2-Acetamido-2,6-Dideoxy-Beta-L-Arabino-Hexos-4-Ulose-Forming), EC 4.2.1.115
   UDP-N-acetylglucosamine => UDP-2-acetamido-2,6-dideoxy-beta-L-arabino-4-hexulose + H2O  (cytosol)
   Genes: gah:GAH_01467

10. Phosphoenolpyruvate:Udp-N-Acetyl-D-Glucosamine 1-Carboxyvinyl-Transferase, EC 2.5.1.7
   UDP-N-acetylglucosamine + Phosphoenolpyruvate => UDP-N-acetylglucosamine enolpyruvate + Phosphate  (cytosol)
   Genes: sox:TM7x_02965 or pdc:CDIF630_00239

11. UDP-N-acetylmuramate:NADP+ oxidoreductase, EC 1.1.1.158, 1.3.1.98
   UDP-MurNAc + NADP <=> UDP-N-acetylglucosamine enolpyruvate + NADPH + H+  (cytosol)
   Genes: cdf:CD630_34020

12. UDP-N-acetylmuramate:NADP+ oxidoreductase, EC 1.1.1.158, 1.3.1.98
   UDP-MurNAc + NAD <=> NADH + H+ + UDP-N-acetylglucosamine enolpyruvate  (cytosol)
   Genes: cdf:CD630_34020

13. UDP-N-acetyl-D-glucosamine 2-epimerase, EC 5.1.3.14
   UDP-N-acetylglucosamine <=> UDP-N-acetyl-D-mannosamine  (cytosol)
   Genes: cdf:CD630_10330

14. Atp:D-Glucosamine 6-Phosphotransferase, EC 2.7.1.1, 2.7.1.8
   GLUM + ATP <=> ADP + H+ + D-Glucosamine phosphate  (cytosol)
   Genes: palb:EJC50_28960 or soh:D1869_12900

15. N-Acetyl-D-glucosamine 6-phosphate 2-epimerase, EC 5.1.3.9
   N-Acetyl-D-glucosamine 6-phosphate <=> N-Acetylmannosamine 6-phosphate  (cytosol)
   Genes: noe:CLI64_15455 or len:LEP3755_23670 or cdf:CD630_22410

16. N-Acetylmuramate 6-Phosphate Hydro-Lyase (N-Acetyl-D-Glucosamine 6-Phosphate Forming), EC 4.2.1.126
   2-acetamido-3-O-[(1R)-1-carboxylatoethyl]-2-deoxy-6-O-phosphonato-beta-D-glucopyranose + H2O <=> D-Lactate + N-Acetyl-D-glucosamine 6-phosphate  (cytosol)
   Genes: cdf:CD630_30460

17. chitobiose N-acetylglucosaminohydrolase, EC 3.2.1.52
   Chitobiose + H2O <=> 2 N-Acetyl-beta-D-glucosamine  (cytosol)
   Genes: abra:BN85314460

Subsystem: Amino sugar and nucleotide sugar metabolism